One subsystem of Path2Models BMID000000142610, a genome-scale metabolic model of Salmonella enterica subsp. enterica serovar Typhimurium str. U288: 1 reaction and 3 genes.
The model assigns no subsystems; reactions are grouped by the KEGG pathway of their KEGG reaction, so a group may be only a fragment of its pathway. Arrows are two-way because the pipeline did not curate directions.

- indole + D-glyceraldehyde 3-phosphate ⇌ (1S,2R)-1-C-(indol-3-yl)glycerol 3-phosphate(2-) in the intracellular. (1S,2R)-1-C-(indol-3-yl)glycerol 3-phosphate D-glyceraldehyde-3-phosphate-lyase (EC 4.1.2.8, 4.2.1.20), encoded by STU288_05015 or MetaCyc_GH9O_1515_MONOMER or MetaCyc_GH9O_1516_MONOMER.

Genes: STU288_05015, MetaCyc_GH9O_1515_MONOMER, MetaCyc_GH9O_1516_MONOMER

Subsystem: Benzoxazinoid biosynthesis